Bile acid recycling in Homo sapiens
Subsystem of blankName (saracardoso/Metabolic_Models), a genome-scale metabolic model of Homo sapiens. It holds 33 reactions and 16 genes.

- H2O + sulfoglycolithocholate → glycolithocholate + H+ + sulfate in the cytosol. MAR01847 (EC 3.1.6.2), encoded by STS. PMID 1606923, 10049998. Closed in the default model.
- AMP + choloyl-CoA + PPi ⇌ ATP + cholate + CoA in the endoplasmic reticulum. MAR01848 (EC 6.2.1.7), encoded by SLC27A5 or SLC27A2. PMID 10749848, 10884298, 438652.
- cholate [extracellular] + GSH [cytosol] + HCO3- [cytosol] → cholate [cytosol] + GSH [extracellular] + HCO3- [extracellular]. MAR01875, encoded by SLC7A9 or SLCO1A2 or SLCO1B3. PMID 11076394, 11076396, 14579113. Closed in the default model.
- glycocholate [extracellular] + HCO3- [cytosol] + S-glutathionyl-2-4-dinitrobenzene [cytosol] ⇌ glycocholate [cytosol] + HCO3- [extracellular] + S-glutathionyl-2-4-dinitrobenzene [extracellular]. MAR01884, encoded by SLC7A9 or SLCO1A2 or SLCO1B3. PMID 11076394, 11076396, 14579113.
- ATP [cytosol] + glycocholate [cytosol] + H2O [cytosol] → ADP [cytosol] + glycocholate [extracellular] + H+ [cytosol] + Pi [cytosol]. MAR01868, encoded by ABCB11 or ABCC3 or ABCC4 or SLC51A or SLC51B or ABCC11. PMID 12663868, 17404808, 11076396. Closed in the default model.
- glycocholate [extracellular] + Na+ [extracellular] → glycocholate [cytosol] + Na+ [cytosol]. MAR01862, encoded by SLC10A1 or SLC10A2. PMID 15297262. Closed in the default model.
- glycocholate [extracellular] + 2 Na+ [extracellular] → glycocholate [cytosol] + 2 Na+ [cytosol]. MAR01863, encoded by SLC10A1 or SLC10A2. PMID 11076396, 11819755, 17404808, 6384004. Closed in the default model.
- glycocholate [extracellular] + GSH [cytosol] + HCO3- [cytosol] → glycocholate [cytosol] + GSH [extracellular] + HCO3- [extracellular]. MAR01876, encoded by SLC7A9 or SLCO1A2 or SLCO1B3. PMID 11076394, 11076396, 14579113. Closed in the default model.
- chenodiol [extracellular] + HCO3- [cytosol] + S-glutathionyl-2-4-dinitrobenzene [cytosol] ⇌ chenodiol [cytosol] + HCO3- [extracellular] + S-glutathionyl-2-4-dinitrobenzene [extracellular]. MAR01887, encoded by SLC7A9 or SLCO1A2 or SLCO1B3. PMID 11076394, 11076396, 14579113.
- ATP [cytosol] + chenodiol [cytosol] + H2O [cytosol] → ADP [cytosol] + chenodiol [extracellular] + H+ [cytosol] + Pi [cytosol]. MAR01853, encoded by ABCC2 or ABCC1. PMID 14716480, 15209530, 15297262. Closed in the default model.
- chenodiol [extracellular] + 2 Na+ [extracellular] → chenodiol [cytosol] + 2 Na+ [cytosol]. MAR01864, encoded by SLC10A1 or SLC10A2. PMID 11076396, 11819755, 17404808, 6384004. Closed in the default model.
- chenodiol [extracellular] + glutathionyl-leukotriene C4 [cytosol] + HCO3- [cytosol] → chenodiol [cytosol] + glutathionyl-leukotriene C4 [extracellular] + HCO3- [extracellular]. MAR01886, encoded by SLC7A9 or SLCO1A2 or SLCO1B3. PMID 11076394, 11076396, 14579113. Closed in the default model.
- chenodiol [extracellular] + HCO3- [cytosol] + S-glutathionyl-ethacrynic acid [cytosol] → chenodiol [cytosol] + HCO3- [extracellular] + S-glutathionyl-ethacrynic acid [extracellular]. MAR01888, encoded by SLC7A9 or SLCO1A2 or SLCO1B3. PMID 11076394, 11076396, 14579113. Closed in the default model.
- glutathionyl-leukotriene C4 [cytosol] + glycocholate [extracellular] + HCO3- [cytosol] → glutathionyl-leukotriene C4 [extracellular] + glycocholate [cytosol] + HCO3- [extracellular]. MAR01883, encoded by SLC7A9 or SLCO1A2 or SLCO1B3. PMID 11076394, 11076396, 14579113. Closed in the default model.
- glycocholate [extracellular] + HCO3- [cytosol] + S-glutathionyl-ethacrynic acid [cytosol] → glycocholate [cytosol] + HCO3- [extracellular] + S-glutathionyl-ethacrynic acid [extracellular]. MAR01885, encoded by SLC7A9 or SLCO1A2 or SLCO1B3. PMID 11076394, 11076396, 14579113. Closed in the default model.
- cholate [extracellular] + glutathionyl-leukotriene C4 [cytosol] + HCO3- [cytosol] → cholate [cytosol] + glutathionyl-leukotriene C4 [extracellular] + HCO3- [extracellular]. MAR01880, encoded by SLC7A9 or SLCO1A2 or SLCO1B3. PMID 11076394, 11076396, 14579113. Closed in the default model.
- cholate [extracellular] + HCO3- [cytosol] + S-glutathionyl-2-4-dinitrobenzene [cytosol] → cholate [cytosol] + HCO3- [extracellular] + S-glutathionyl-2-4-dinitrobenzene [extracellular]. MAR01881, encoded by SLC7A9 or SLCO1A2 or SLCO1B3. PMID 11076394, 11076396, 14579113. Closed in the default model.
- cholate [extracellular] + HCO3- [cytosol] + S-glutathionyl-ethacrynic acid [cytosol] → cholate [cytosol] + HCO3- [extracellular] + S-glutathionyl-ethacrynic acid [extracellular]. MAR01882, encoded by SLC7A9 or SLCO1A2 or SLCO1B3. PMID 11076394, 11076396, 14579113. Closed in the default model.
- ATP [cytosol] + bilirubin-bisglucuronoside [cytosol] + H2O [cytosol] → ADP [cytosol] + bilirubin-bisglucuronoside [extracellular] + H+ [cytosol] + Pi [cytosol]. MAR01896, encoded by ABCC2 or ABCC1 or ABCC3. PMID 16983557, 16847695. Closed in the default model.
- 2 Na+ [extracellular] + taurocholate [extracellular] → 2 Na+ [cytosol] + taurocholate [cytosol]. MAR01865, encoded by SLC10A1 or SLC10A2. PMID 11076396, 11819755, 17404808, 6384004. Closed in the default model.
- ATP [cytosol] + H2O [cytosol] + taurocholate [cytosol] → ADP [cytosol] + H+ [cytosol] + Pi [cytosol] + taurocholate [extracellular]. MAR01870, encoded by ABCB11 or ABCC3 or ABCC4 or SLC51A or SLC51B or ABCC11. PMID 12663868, 17404808, 11076396. Closed in the default model.
- GSH [cytosol] + HCO3- [cytosol] + taurocholate [extracellular] → GSH [extracellular] + HCO3- [extracellular] + taurocholate [cytosol]. MAR01877, encoded by SLC7A9 or SLCO1A2 or SLCO1B3. PMID 11076394, 11076396, 14579113. Closed in the default model.
- glutathionyl-leukotriene C4 [cytosol] + HCO3- [cytosol] + taurocholate [extracellular] → glutathionyl-leukotriene C4 [extracellular] + HCO3- [extracellular] + taurocholate [cytosol]. MAR01889, encoded by SLC7A9 or SLCO1A2 or SLCO1B3. PMID 11076394, 11076396, 14579113. Closed in the default model.
- HCO3- [cytosol] + S-glutathionyl-2-4-dinitrobenzene [cytosol] + taurocholate [extracellular] → HCO3- [extracellular] + S-glutathionyl-2-4-dinitrobenzene [extracellular] + taurocholate [cytosol]. MAR01890, encoded by SLC7A9 or SLCO1A2 or SLCO1B3. PMID 11076394, 11076396, 14579113. Closed in the default model.
- HCO3- [cytosol] + S-glutathionyl-ethacrynic acid [cytosol] + taurocholate [extracellular] → HCO3- [extracellular] + S-glutathionyl-ethacrynic acid [extracellular] + taurocholate [cytosol]. MAR01891, encoded by SLC7A9 or SLCO1A2 or SLCO1B3. PMID 11076394, 11076396, 14579113. Closed in the default model.
- 2 Na+ [extracellular] + taurochenodeoxycholate [extracellular] → 2 Na+ [cytosol] + taurochenodeoxycholate [cytosol]. MAR01866, encoded by SLC10A1 or SLC10A2. PMID 11076396, 11819755, 17404808, 6384004. Closed in the default model.
- ATP [cytosol] + H2O [cytosol] + taurochenodeoxycholate [cytosol] → ADP [cytosol] + H+ [cytosol] + Pi [cytosol] + taurochenodeoxycholate [extracellular]. MAR01872, encoded by ABCB11 or ABCC1 or ABCC3 or ABCC4 or SLC51A or SLC51B. PMID 12663868, 17404808, 11076396. Closed in the default model.
- GSH [cytosol] + HCO3- [cytosol] + taurochenodeoxycholate [extracellular] → GSH [extracellular] + HCO3- [extracellular] + taurochenodeoxycholate [cytosol]. MAR01879, encoded by SLC7A9 or SLCO1A2 or SLCO1B3. PMID 11076394, 11076396, 14579113. Closed in the default model.
- glutathionyl-leukotriene C4 [cytosol] + HCO3- [cytosol] + taurochenodeoxycholate [extracellular] → glutathionyl-leukotriene C4 [extracellular] + HCO3- [extracellular] + taurochenodeoxycholate [cytosol]. MAR01892, encoded by SLC7A9 or SLCO1A2 or SLCO1B3. PMID 11076394, 11076396, 14579113. Closed in the default model.
- HCO3- [cytosol] + S-glutathionyl-2-4-dinitrobenzene [cytosol] + taurochenodeoxycholate [extracellular] → HCO3- [extracellular] + S-glutathionyl-2-4-dinitrobenzene [extracellular] + taurochenodeoxycholate [cytosol]. MAR01893, encoded by SLC7A9 or SLCO1A2 or SLCO1B3. PMID 11076394, 11076396, 14579113. Closed in the default model.
- HCO3- [cytosol] + S-glutathionyl-ethacrynic acid [cytosol] + taurochenodeoxycholate [extracellular] → HCO3- [extracellular] + S-glutathionyl-ethacrynic acid [extracellular] + taurochenodeoxycholate [cytosol]. MAR01894, encoded by SLC7A9 or SLCO1A2 or SLCO1B3. PMID 11076394, 11076396, 14579113. Closed in the default model.
- glycochenodeoxycholate [extracellular] + 2 Na+ [extracellular] → glycochenodeoxycholate [cytosol] + 2 Na+ [cytosol]. MAR01867, encoded by SLC10A1 or SLC10A2. PMID 11076396, 11819755, 17404808, 6384004. Closed in the default model.
- ATP [cytosol] + glycochenodeoxycholate [cytosol] + H2O [cytosol] → ADP [cytosol] + glycochenodeoxycholate [extracellular] + H+ [cytosol] + Pi [cytosol]. MAR01874, encoded by ABCB11 or ABCC3 or ABCC4 or SLC51A or SLC51B. PMID 12663868, 17404808, 11076396. Closed in the default model.

Genes: STS, SLC27A5, SLC27A2, ABCC2, ABCC1, SLC10A1, SLC10A2, ABCB11, ABCC3, ABCC4, SLC51A, SLC51B, ABCC11, SLC7A9, SLCO1A2, SLCO1B3